1588754.0 (lanl/friendlyNets): biotin biosynthesis I
Organism: Veillonellaceae bacterium DNF00626
6 reactions and 4 genes.
The model file names no subsystems; reactions are grouped by the subsystem or pathway that their identifiers have in BiGG, VMH, KEGG or MetaCyc, so a group may be only a fragment of its pathway.

1. 3-oxo-glutaryl-[acp] methyl ester synthase
   Malonyl-acp-methyl-ester + Malonyl-acyl-carrierprotein- <-> CO2 + ACP + 3-Ketoglutaryl-ACP-methyl-ester  (cytosol)
   Genes: WP_068719784.1

2. 3-oxo-glutaryl-[acp] methyl ester reductase, EC 1.1.1.100
   3-Ketoglutaryl-ACP-methyl-ester + NADPH + H+ <-> 3-Hydroxyglutaryl-ACP-methyl-ester + NADP  (cytosol)
   Genes: WP_068719788.1

3. RXN-11477, EC 4.2.1.59
   3-Hydroxyglutaryl-ACP-methyl-ester -> Enoylglutaryl-ACP-methyl-esters + H2O  (cytosol)
   Genes: WP_068719940.1

4. 3-oxo-pimeloyl-[acp] methyl ester reductase, EC 1.1.1.100
   3-Ketopimeloyl-ACP-methyl-esters + NADPH + H+ <-> NADP + 3-hydroxypimeloyl-ACP-methyl-esters  (cytosol)
   Genes: WP_068719788.1

5. RXN-11481, EC 4.2.1.59
   3-hydroxypimeloyl-ACP-methyl-esters -> Enoylpimeloyl-ACP-methyl-esters + H2O  (cytosol)
   Genes: WP_068719940.1

6. biotin synthase, EC 2.8.1.6
   2 S-Adenosyl-L-methionine + L-Cysteine + Dethiobiotin -> 2 5'-Deoxyadenosine + L-Alanine + 2 L-Methionine + BIOT  (cytosol)
   Genes: WP_068719946.1